SRR9206030.asm1 (Gibbons-Lab/2021_microbiome_course_data): Murein Recycling
Organism: an organism or community that the file does not name
34 reactions and 17 genes.
The model file names no subsystems; reactions are grouped by the subsystem or pathway that their identifiers have in BiGG, VMH, KEGG or MetaCyc, so a group may be only a fragment of its pathway.

reaction | equation | compartment | EC | gene rule | PMID
ALAALAD: D-alanine-D-alanine dipeptidase | D-Alanyl-D-alanine + H2O → 2 D-Alanine | cytosol | 3.4.13.22 | k141_73_101 | -
LALGP: L-alanyl-gamma-L-glutamate peptidase | L-alanine-L-glutamate + H2O → L-Alanine + L-Glutamate | cytosol | 3.4.13.18 | k141_74_206 or k141_86_137 | -
MDDEP2pp: Murein D,D-endopeptidase (murein3px4p) (periplasm) | H2O + Two disacharide linked murein units, tripeptide crosslinked tetrapeptide (A2pm->D-ala) (middle of chain) → Two linked disacharide tetrapeptide and tripeptide murein units (uncrosslinked, middle of chain) | periplasm | - | k141_35_38 or k141_74_224 or k141_81_84 | -
MLTGY2pp: Murein lytic transglycosylase (murein4p3p) (periplasm) | Two linked disacharide tetrapeptide and tripeptide murein units (uncrosslinked, middle of chain) → N-Acetyl-D-glucosamine(anhydrous)N-Acetylmuramyl-tripeptide + N-Acetyl-D-glucosamine(anhydrous)N-Acetylmuramyl-tetrapeptide | periplasm | - | k141_121_73 or k141_74_221 or k141_87_101 | -
AGM3Pt2pp: GlcNAc-anhMurNAc tripeptide transport in via proton symport (periplasm) | N-Acetyl-D-glucosamine(anhydrous)N-Acetylmuramyl-tripeptide [periplasm] + H+ [periplasm] → N-Acetyl-D-glucosamine(anhydrous)N-Acetylmuramyl-tripeptide [cytosol] + H+ [cytosol] | several | - | k141_73_170 | -
AGM3PA: N-Acetyl-D-glucosamine(anhydrous)N-Acetylmuramyl-tripeptide amidase | N-Acetyl-D-glucosamine(anhydrous)N-Acetylmuramyl-tripeptide + H2O → L-alanine-D-glutamate-meso-2,6-diaminoheptanedioate + N-Acetyl-D-glucosamine(anhydrous)N-Acetylmuramic acid | cytosol | - | k141_27_79 | -
UM3PL: UDP-N-acetylmuramate:L-alanyl-gamma-D-glutamyl-meso-diaminopimelate ligase | L-alanine-D-glutamate-meso-2,6-diaminoheptanedioate + ATP + UDP-N-acetylmuramate → ADP + H+ + Phosphate + UDP-N-acetylmuramoyl-L-alanyl-D-gamma-glutamyl-meso-2,6-diaminopimelate | cytosol | - | k141_120_139 | -
AGMH: N-Acetyl-D-glucosamine(anhydrous)N-Acetylmuramyl beta -1,4-N-acetylglucosaminidase | N-Acetyl-D-glucosamine(anhydrous)N-Acetylmuramic acid + H2O → N-Acetyl-D-glucosamine + 1,6-anhydrous-N-Acetylmuramate | cytosol | - | k141_73_219 | -
ACGAMK: N-acetylglucosamine kinase | N-Acetyl-D-glucosamine + ATP → N-Acetyl-D-glucosamine 6-phosphate + ADP + H+ | cytosol | 2.7.1.59 | - | -
ANHMK: 1,6-anhydrous-N-Acetylmuramate kinase | 1,6-anhydrous-N-Acetylmuramate + ATP + H2O → N-acetylmuramate 6-phosphate + ADP + H+ | cytosol | - | - | -
AGM3PH: N-Acetyl-D-glucosamine(anhydrous)N-Acetylmuramyl-tripeptide beta -1,4-N-acetylglucosaminidase | N-Acetyl-D-glucosamine(anhydrous)N-Acetylmuramyl-tripeptide + H2O → N-Acetyl-D-glucosamine + 1,6-anhydrous-N-Acetylmuramyl-tripeptide | cytosol | - | k141_73_219 | -
AM3PA: Anhydrous-N-Acetylmuramyl-tripeptide amidase | 1,6-anhydrous-N-Acetylmuramyl-tripeptide + H2O → L-alanine-D-glutamate-meso-2,6-diaminoheptanedioate + 1,6-anhydrous-N-Acetylmuramate | cytosol | - | k141_27_79 | -
AGM4PApp: N-Acetyl-D-glucosamine(anhydrous)N-Acetylmuramyl-tetrapeptide amidase (periplasm) | N-Acetyl-D-glucosamine(anhydrous)N-Acetylmuramyl-tetrapeptide + H2O → L-alanine-D-glutamate-meso-2,6-diaminoheptanedioate-D-alanine + N-Acetyl-D-glucosamine(anhydrous)N-Acetylmuramic acid | periplasm | - | k141_27_79 | -
4PCPpp: Tetrapeptide L,D-carboxypeptidase (periplasm) | L-alanine-D-glutamate-meso-2,6-diaminoheptanedioate-D-alanine + H2O → L-alanine-D-glutamate-meso-2,6-diaminoheptanedioate + D-Alanine | periplasm | - | k141_35_38 | -
3PEPTabcpp: Tripeptide (LalaDgluMdap) transport via ABC system (periplasm) | L-alanine-D-glutamate-meso-2,6-diaminoheptanedioate [periplasm] + ATP [cytosol] + H2O [cytosol] → L-alanine-D-glutamate-meso-2,6-diaminoheptanedioate [cytosol] + ADP [cytosol] + H+ [cytosol] + Phosphate [cytosol] | several | - | - | -
AGMt2pp: GlcNAc-anhMurNAc transport in via proton symport (periplasm) | N-Acetyl-D-glucosamine(anhydrous)N-Acetylmuramic acid [periplasm] + H+ [periplasm] → N-Acetyl-D-glucosamine(anhydrous)N-Acetylmuramic acid [cytosol] + H+ [cytosol] | several | - | k141_73_170 | -
AGM4PCPpp: N-Acetyl-D-glucosamine(anhydrous)N-Acetylmuramyl-tetrapeptide L,D-carboxypeptidase (periplasmic) | N-Acetyl-D-glucosamine(anhydrous)N-Acetylmuramyl-tetrapeptide + H2O → D-Alanine + N-Acetyl-D-glucosamine(anhydrous)N-Acetylmuramyl-tripeptide | periplasm | - | k141_35_38 | -
AGM4Pt2pp: GlcNAc-anhMurNAc tetrapeptide transport in via proton symport (periplasm) | N-Acetyl-D-glucosamine(anhydrous)N-Acetylmuramyl-tetrapeptide [periplasm] + H+ [periplasm] → N-Acetyl-D-glucosamine(anhydrous)N-Acetylmuramyl-tetrapeptide [cytosol] + H+ [cytosol] | several | - | k141_73_170 | -
AGM4PA: N-Acetyl-D-glucosamine(anhydrous)N-Acetylmuramyl-tetrapeptide amidase | N-Acetyl-D-glucosamine(anhydrous)N-Acetylmuramyl-tetrapeptide + H2O → L-alanine-D-glutamate-meso-2,6-diaminoheptanedioate-D-alanine + N-Acetyl-D-glucosamine(anhydrous)N-Acetylmuramic acid | cytosol | - | k141_27_79 | -
4PCP: Tetrapeptide L,D-carboxypeptidase | L-alanine-D-glutamate-meso-2,6-diaminoheptanedioate-D-alanine + H2O → L-alanine-D-glutamate-meso-2,6-diaminoheptanedioate + D-Alanine | cytosol | - | k141_65_122 | -
UM4PL: UDP-N-acetylmuramate:L-alanyl-gamma-D-glutamyl-meso-diaminopimelate-D-alanine ligase | L-alanine-D-glutamate-meso-2,6-diaminoheptanedioate-D-alanine + ATP + UDP-N-acetylmuramate → ADP + H+ + Phosphate + UDP-N-acetylmuramoyl-L-alanyl-D-gamma-glutamyl-meso-2,6-diaminopimelate-D-alanine | cytosol | - | k141_120_139 | -
UM4PCP: UDP-N-acetylmuramoyl-L-alanyl-D-gamma-glutamyl-meso-2,6-diaminopimelate-D-alanine L,D-carboxypeptidase | H2O + UDP-N-acetylmuramoyl-L-alanyl-D-gamma-glutamyl-meso-2,6-diaminopimelate-D-alanine → D-Alanine + UDP-N-acetylmuramoyl-L-alanyl-D-gamma-glutamyl-meso-2,6-diaminopimelate | cytosol | - | k141_65_122 | -
AGM4PCP: N-Acetyl-D-glucosamine(anhydrous)N-Acetylmuramyl-tetrapeptide L,D-carboxypeptidase | N-Acetyl-D-glucosamine(anhydrous)N-Acetylmuramyl-tetrapeptide + H2O → D-Alanine + N-Acetyl-D-glucosamine(anhydrous)N-Acetylmuramyl-tripeptide | cytosol | - | k141_65_122 | -
AGM4PH: N-Acetyl-D-glucosamine(anhydrous)N-Acetylmuramyl-tetrapeptide beta -1,4-N-acetylglucosaminidase | N-Acetyl-D-glucosamine(anhydrous)N-Acetylmuramyl-tetrapeptide + H2O → N-Acetyl-D-glucosamine + 1,6-anhydrous-N-Acetylmuramyl-tetrapeptide | cytosol | - | k141_73_219 | -
AM4PA: Anhydrous-N-Acetylmuramyl-tetrapeptide amidase | 1,6-anhydrous-N-Acetylmuramyl-tetrapeptide + H2O → L-alanine-D-glutamate-meso-2,6-diaminoheptanedioate-D-alanine + 1,6-anhydrous-N-Acetylmuramate | cytosol | - | k141_27_79 | -
AM4PCP: Anhydrous-N-Acetylmuramyl-tetrapeptide L,D-carboxypeptidase | 1,6-anhydrous-N-Acetylmuramyl-tetrapeptide + H2O → D-Alanine + 1,6-anhydrous-N-Acetylmuramyl-tripeptide | cytosol | - | k141_65_122 | -
MDDEP3pp: Murein D,D-endopeptidase (murein5px4p) (periplasm) | H2O + Two disacharide linked murein units, pentapeptide crosslinked tetrapeptide (A2pm->D-ala) (middle of chain) → Two linked disacharide pentapeptide and tetrapeptide murein units (uncrosslinked, middle of chain) | periplasm | - | k141_35_38 or k141_74_224 or k141_81_84 | -
MDDEP4pp: Murein D,D-endopeptidase (murein4px4px4p) (periplasm) | H2O + Three disacharide linked murein units (tetrapeptide crosslinked tetrapeptide (A2pm->D-ala) & tetrapeptide corsslinked tetrapeptide (A2pm->D-ala)) (middle of chain) → Three disacharide linked murein units (tetrapeptide crosslinked tetrapeptide (A2pm->D-ala), one uncrosslinked tetrapaptide) (middle of chain) | periplasm | - | k141_35_38 or k141_74_224 or k141_81_84 | -
MLTGY4pp: Murein lytic transglycosylase (murein4px4p4p) (periplasm) | Three disacharide linked murein units (tetrapeptide crosslinked tetrapeptide (A2pm->D-ala), one uncrosslinked tetrapaptide) (middle of chain) → N-Acetyl-D-glucosamine(anhydrous)N-Acetylmuramyl-tetrapeptide + Two disacharide linked murein units, tetrapeptide corsslinked tetrapeptide (A2pm->D-ala) (middle of chain) | periplasm | - | k141_121_73 or k141_74_221 or k141_87_101 | -
MDDEP1pp: Murein D,D-endopeptidase (murein4px4p) (periplasm) | H2O + Two disacharide linked murein units, tetrapeptide corsslinked tetrapeptide (A2pm->D-ala) (middle of chain) → Two linked disacharide tetrapeptide murein units (uncrosslinked, middle of chain) | periplasm | - | k141_35_38 or k141_74_224 or k141_81_84 | -
MLTGY1pp: Murein lytic transglycosylase (murein4p4p) (periplasm) | Two linked disacharide tetrapeptide murein units (uncrosslinked, middle of chain) → 2 N-Acetyl-D-glucosamine(anhydrous)N-Acetylmuramyl-tetrapeptide | periplasm | - | k141_121_73 or k141_74_221 or k141_87_101 | -
MLDEP1pp: Murein L,D-endopeptidase (murein3px3p) (periplasm) | H2O + Two disacharide linked murein units, tripeptide crosslinked tripeptide (A2pm->A2pm) (middle of chain) → Two linked disacharide tripeptide murein units (uncrosslinked, middle of chain) | periplasm | - | k141_18_25 or k141_64_19 or k141_73_255 or k141_74_224 | -
MLTGY3pp: Murein lytic transglycosylase (murein3p3p) (periplasm) | Two linked disacharide tripeptide murein units (uncrosslinked, middle of chain) → 2 N-Acetyl-D-glucosamine(anhydrous)N-Acetylmuramyl-tripeptide | periplasm | - | k141_121_73 or k141_74_221 or k141_87_101 | -
MLDEP2pp: Murein L,D-endopeptidase (murein5px3p) (periplasm) | H2O + Two disacharide linked murein units, pentapeptide corsslinked tripeptide (A2pm->A2pm) (middle of chain) → Two linked disacharide pentapeptide and tripeptide murein units (uncrosslinked, middle of chain) | periplasm | - | k141_18_25 or k141_64_19 or k141_73_255 or k141_74_224 | -

Genes: k141_65_122, k141_35_38, k141_27_79, k141_73_219, k141_73_170, k141_73_101, k141_74_206, k141_86_137, k141_74_224, k141_81_84, k141_18_25, k141_64_19, k141_73_255, k141_121_73, k141_74_221, k141_87_101, k141_120_139